One subsystem of 1685.10 (emmamglass/ProbioticsAndWomensHealth), a genome-scale metabolic model of Bifidobacterium breve: 14 reactions and 11 genes.
The model file names no subsystems; reactions are grouped by the subsystem or pathway that their identifiers have in BiGG, VMH, KEGG or MetaCyc, so a group may be only a fragment of its pathway.
The model names genes by KEGG entries, such as bbrd:BBBR_1679. These are probably homologs, not this organism's own genes.

1. 5-Formyltetrahydrofolate Cyclo-Ligase, EC 6.3.3.2
   5-Formyltetrahydrofolate + ATP => ADP + Phosphate + 5-10-Methenyltetrahydrofolate  (cytosol)
   Genes: bbrd:BBBR_1679 or lpil:LIP_0154

2. N2-Formyl-N1-(5-phospho-D-ribosyl)glycinamide formyltransferase, EC 2.1.2.2
   N-Formyl-GAR + 2 H+ + Tetrahydrofolate <=> 5-10-Methenyltetrahydrofolate + GAR + H2O  (cytosol)
   Genes: bbru:Bbr_0599

3. Methenyltetrahydrofolate Cyclohydrolase, EC 3.5.4.9
   H+ + 10-Formyltetrahydrofolate <=> H2O + 5-10-Methenyltetrahydrofolate  (cytosol)
   Genes: bbrn:B2258_0722

4. Methylenetetrahydrofolate Dehydrogenase (Nadp+), EC 1.5.1.5
   NADPH + 5-10-Methenyltetrahydrofolate <=> NADP + 5-10-Methylenetetrahydrofolate  (cytosol)
   Genes: bbrn:B2258_0722

5. 5-Methyltetrahydrofolate:Nad+ Oxidoreductase, EC 1.5.1.20
   5-10-Methylenetetrahydrofolate + NADH + H+ <=> 5-Methyltetrahydrofolate + NAD  (cytosol)
   Genes: bbv:HMPREF9228_0897

6. 5,10-methylenetetrahydrofolate reductase (FADH)-(NADP), EC 1.5.1.20
   NADPH + H+ + 5-10-Methylenetetrahydrofolate <=> NADP + 5-Methyltetrahydrofolate  (cytosol)
   Genes: bbv:HMPREF9228_0897

7. Formate--Tetrahydrofolate Ligase, EC 6.3.4.3
   Formate + Tetrahydrofolate + ATP <=> ADP + Phosphate + 10-Formyltetrahydrofolate  (cytosol)
   Genes: bbru:Bbr_0188

8. 10-Formyltetrahydrofolate:L-methionyl-tRNA N-formyltransferase, EC 2.1.2.9
   L-Methionyl-tRNA + 10-Formyltetrahydrofolate <=> N-Formylmethionyl-tRNA + H+ + Tetrahydrofolate  (cytosol)
   Genes: thep:DYI95_004580 or eat:EAT1b_2867 or bbrs:BS27_1414 or ean:Eab7_1776

9. 5,6,7,8-Tetrahydrofolate:Nadp+ Oxidoreductase, EC 1.5.1.3
   Folate + 2 NADPH + 2 H+ <=> 2 NADP + Tetrahydrofolate  (cytosol)
   Genes: bbru:Bbr_1563

10. 5,6,7,8-tetrahydrofolate:NADP+ oxidoreductase, EC 1.5.1.3
   NADP + Tetrahydrofolate <=> NADPH + H+ + Dihydrofolate  (cytosol)
   Genes: bbru:Bbr_1563

11. Dihydrofolate:NAD+ oxidoreductase, EC 1.5.1.3
   NAD + Dihydrofolate <=> NADH + H+ + Folate  (cytosol)
   Genes: bbru:Bbr_1563

12. 5,6,7,8-Tetrahydrofolate:NAD+ oxidoreductase, EC 1.5.1.3
   2 NAD + Tetrahydrofolate <=> 2 NADH + 2 H+ + Folate  (cytosol)
   Genes: bbru:Bbr_1563

13. Dihydrofolate:NADP+ oxidoreductase, EC 1.5.1.3
   NADP + Dihydrofolate <=> NADPH + H+ + Folate  (cytosol)
   Genes: bbru:Bbr_1563

14. 5,6,7,8-Tetrahydrofolate:NAD+ oxidoreductase, EC 1.5.1.3
   NADH + H+ + Dihydrofolate <=> NAD + Tetrahydrofolate  (cytosol)
   Genes: bbru:Bbr_1563

Subsystem: One carbon pool by folate